# Cardiolipin Biosynthesis CL(18:1(9Z)/18:0/18:1(9Z)/20:5(5Z,8Z,11Z,14Z,17Z)) (SMP0214463)

Organism: Homo sapiens
Category: Metabolite Pathway / Metabolic

## Description
Cardiolipin (CL) is an important component of the inner mitochondrial membrane where it constitutes about 20% of the total lipid composition. It is essential for the optimal function of numerous enzymes that are involved in mitochondrial energy metabolism (Wikipedia). Cardiolipin biosynthesis occurs mainly in the mitochondria, but there also exists an alternative synthesis route for CDP-diacylglycerol that takes place in the endoplasmic reticulum. This second route may supplement this pathway. All membrane-localized enzymes are coloured dark green in the image. First, dihydroxyacetone phosphate (or glycerone phosphate) from glycolysis is used by the cytosolic enzyme glycerol-3-phosphate dehydrogenase [NAD(+)] to synthesize sn-glycerol 3-phosphate. Second, the mitochondrial outer membrane enzyme glycerol-3-phosphate acyltransferase esterifies an acyl-group to the sn-1 position of sn-glycerol 3-phosphate to form 1-acyl-sn-glycerol 3-phosphate (lysophosphatidic acid or LPA). Third, the enzyme 1-acyl-sn-glycerol-3-phosphate acyltransferase converts LPA into phosphatidic acid (PA or 1,2-diacyl-sn-glycerol 3-phosphate) by esterifying an acyl-group to the sn-2 position of the glycerol backbone. PA is then transferred to the inner mitochondrial membrane to continue cardiolipin synthesis. Fourth, magnesium-dependent phosphatidate cytidylyltransferase catalyzes the conversion of PA into CDP-diacylglycerol. Fifth, CDP-diacylglycerol--glycerol-3-phosphate 3-phosphatidyltransferase synthesizes phosphatidylglycerophosphate (PGP). Sixth, phosphatidylglycerophosphatase and protein-tyrosine phosphatase dephosphorylates PGP to form phosphatidylglycerol (PG). Last, cardiolipin synthase catalyzes the synthesis of cardiolipin by transferring a phosphatidyl group from a second CDP-diacylglycerol to PG. It requires a divalent metal cation cofactor.

## Proteins
Glycerol-3-phosphate dehydrogenase [NAD(+)], cytoplasmic (GPD1, P21695); 1-Acyl-sn-glycerol-3-phosphate acyltransferase epsilon (AGPAT5, Q9NUQ2); Phosphatidate cytidylyltransferase 2 (CDS2, O95674); CDP-diacylglycerol--glycerol-3-phosphate 3-phosphatidyltransferase, mitochondrial (PGS1, Q32NB8); Phosphatidylglycerophosphatase and protein-tyrosine phosphatase 1 (PTPMT1, Q8WUK0); Cardiolipin synthase (CRLS1, Q9UJA2); Glycerol-3-phosphate acyltransferase

## Genes in the diagram
GPAM

## Metabolites
CDP-DG(18:1(9Z)/18:0); CDP-DG(18:1(9Z)/20:5(5Z,8Z,11Z,14Z,17Z)); Coenzyme A; Cytidine monophosphate; Cytidine triphosphate; Dihydroxyacetone phosphate; Glycerol 3-phosphate; Hydrogen Ion; LysoPA(18:1(9Z)/0:0); NAD; NADH; Oleoyl-CoA; PA(18:1(9Z)/18:0); PG(16:0/16:0); PGP(18:1(9Z)/18:0); Phosphate; Pyrophosphate; Stearoyl-CoA; Water

## Reactions among these elements
1. Dihydroxyacetone phosphate + NADH => Glycerol 3-phosphate + NAD; catalyst: Glycerol-3-phosphate dehydrogenase [NAD(+)], cytoplasmic (GPD1)
2. Oleoyl-CoA + Glycerol 3-phosphate => Coenzyme A + LysoPA(18:1(9Z)/0:0); catalyst: Glycerol-3-phosphate acyltransferase (GPAM), glycerol-3-phosphate acyltransferase
3. LysoPA(18:1(9Z)/0:0) + Stearoyl-CoA => PA(18:1(9Z)/18:0) + Coenzyme A; catalyst: 1-Acyl-sn-glycerol-3-phosphate acyltransferase epsilon (AGPAT5)
4. Cytidine triphosphate + PA(18:1(9Z)/18:0) => Pyrophosphate + CDP-DG(18:1(9Z)/18:0); catalyst: Phosphatidate cytidylyltransferase 2 (CDS2)
5. CDP-DG(18:1(9Z)/18:0) + Glycerol 3-phosphate => PGP(18:1(9Z)/18:0) + Cytidine monophosphate; catalyst: CDP-diacylglycerol--glycerol-3-phosphate 3-phosphatidyltransferase, mitochondrial (PGS1)

## References
PMID 16678169, PMID 21173190, PMID 22409430, PMID 18238778, PMID 24549054, PMID 7772607, PMID 14702039, PMID 17974005